SRR9274807.asm1 (Gibbons-Lab/2021_microbiome_course_data): Glyoxylate Metabolism
Organism: an organism or community that the file does not name
4 reactions and 3 genes.
The model file names no subsystems; reactions are grouped by the subsystem or pathway that their identifiers have in BiGG, VMH, KEGG or MetaCyc, so a group may be only a fragment of its pathway.

1. Dehydroglycine Hydratase
   Dehydroglycine + H2O + H+ => Glyoxylate + Ammonium  (cytosol)
   Genes: none (spontaneous)

2. Glycolate dehydrogenase (NAD), EC 1.1.1.26, 1.1.1.29, 1.1.1.79
   Glyoxylate + H+ + NADH => Glycolate + NAD+  (cytosol)
   Genes: k141_13_94 or k141_17_16
   Rhea 18229, 18230; KEGG R00717; MetaNetX MNXR100331

3. Glycolate dehydrogenase (NADP), EC 1.1.1.79
   Glyoxylate + H+ + NADPH => Glycolate + NADP+  (cytosol)
   Genes: k141_13_94
   Rhea 10992, 10993; KEGG R00465; MetaNetX MNXR100332

4. Glycerate kinase, EC 2.7.1.31
   ATP + (R)-Glycerate => 3-Phospho-D-glycerate + ADP + H+  (cytosol)
   Genes: k141_48_125
   Rhea 23516, 23517; KEGG R01514; MetaNetX MNXR100328

Genes: k141_48_125, k141_13_94, k141_17_16